# Riboflavin metabolism - Nostoc sp. PCC 7120
KEGG pathway ana00740
Organism: Nostoc sp. PCC 7120 (Prokaryotes > Bacteria > Cyanobacteriota > Nostoc)
Genes are placed on KEGG's reference pathway by orthology. The organism may not use every step.
Class: Metabolism > Metabolism of cofactors and vitamins

## Riboflavin biosynthesis, plants and bacteria, GTP => riboflavin/FMN/FAD (module M00125, partly present)
Step 1: GTP => 2,5-Diamino-6-(5-phospho-D-ribosylamino)pyrimidin-4(3H)-one. GTP + 4 H2O <=> Formate + 2,5-Diamino-6-(5-phospho-D-ribosylamino)pyrimidin-4(3H)-one + 2 Orthophosphate (R00425, EC 3.5.4.25). Catalysed by 3,4-dihydroxy 2-butanone 4-phosphate synthase / GTP cyclohydrolase II: all3536.
Step 2: 2,5-Diamino-6-(5-phospho-D-ribosylamino)pyrimidin-4(3H)-one => 5-Amino-6-(5'-phosphoribosylamino)uracil. 2,5-Diamino-6-(5-phospho-D-ribosylamino)pyrimidin-4(3H)-one + H2O <=> 5-Amino-6-(5'-phosphoribosylamino)uracil + Ammonia (R03459, EC 3.5.4.26). Catalysed by diaminohydroxyphosphoribosylaminopyrimidine deaminase / 5-amino-6-(5-phosphoribosylamino)uracil reductase: ribD (all0082).
Step 3: 5-Amino-6-(5'-phosphoribosylamino)uracil => 5-Amino-6-(5'-phospho-D-ribitylamino)uracil. 5-Amino-6-(5'-phospho-D-ribitylamino)uracil + NADP+ <=> 5-Amino-6-(5'-phosphoribosylamino)uracil + NADPH + H+ (R03458, EC 1.1.1.193). Catalysed by diaminohydroxyphosphoribosylaminopyrimidine deaminase / 5-amino-6-(5-phosphoribosylamino)uracil reductase: ribD.
Step 4: 5-Amino-6-(5'-phospho-D-ribitylamino)uracil => 5-Amino-6-(1-D-ribitylamino)uracil. Reaction R07280. No gene is listed for this step.
Step 5: New starting compound: D-Ribulose 5-phosphate => L-3,4-Dihydroxybutan-2-one 4-phosphate. D-Ribulose 5-phosphate <=> L-3,4-Dihydroxybutan-2-one 4-phosphate + Formate (R07281, EC 4.1.99.12). Catalysed by 3,4-dihydroxy 2-butanone 4-phosphate synthase / GTP cyclohydrolase II: all3536.
Step 6: 5-Amino-6-(1-D-ribitylamino)uracil + L-3,4-Dihydroxybutan-2-one 4-phosphate => 6,7-Dimethyl-8-(D-ribityl)lumazine. 5-Amino-6-(1-D-ribitylamino)uracil + L-3,4-Dihydroxybutan-2-one 4-phosphate <=> 6,7-Dimethyl-8-(D-ribityl)lumazine + 2 H2O + Orthophosphate (R04457, EC 2.5.1.78). Catalysed by 6,7-dimethyl-8-ribityllumazine synthase: 6 (alr3993).
Step 7: 6,7-Dimethyl-8-(D-ribityl)lumazine => Riboflavin. 2 6,7-Dimethyl-8-(D-ribityl)lumazine <=> Riboflavin + 5-Amino-6-(1-D-ribitylamino)uracil (R00066, EC 2.5.1.9). Catalysed by riboflavin synthase: all5258.
Step 8: Riboflavin => FMN. ATP + Riboflavin <=> ADP + FMN (R00549, EC 2.7.1.26). Catalysed by riboflavin kinase / FMN adenylyltransferase: alr4848.
Step 9: FMN => FAD. ATP + FMN <=> Diphosphate + FAD (R00161, EC 2.7.7.2). Catalysed by riboflavin kinase / FMN adenylyltransferase: alr4848.

## Further reactions
* Dimethylallyl phosphate + Reduced FMN => Prenylated FMNH2. Dimethylallyl phosphate + Reduced FMN <=> Prenylated FMNH2 + Orthophosphate (R11225, EC 2.5.1.129). Catalysed by flavin prenyltransferase: alr1241.
* Dimethylallyl diphosphate => Dimethylallyl phosphate. Dimethylallyl diphosphate + H2O <=> Dimethylallyl phosphate + Orthophosphate (R12896, EC 3.6.1.-). Catalysed by ADP-ribose diphosphatase: alr2954, alr3533.
